One subsystem of HOT1A3_BlastKOALA_KEGG_gapfill_model_SEED_model (wosnat/HOT1A3-model), a genome-scale metabolic model of an organism or community that the file does not name: 3 reactions and 3 genes.
The model file names no subsystems; reactions are grouped by the subsystem or pathway that their identifiers have in BiGG, VMH, KEGG or MetaCyc, so a group may be only a fragment of its pathway.

1. rxn07262, EC 3.1.4.4
   H2O + H+ + Plasmenylethanolamine ⇌ Aminoethanol + 2-Acyl-1-(1-alkenyl)-sn-glycero-3-phosphate  (cytosol_0)
   Genes: ACZ81_RS16140

2. Plasmenylethanolamine 2-acylhydrolase, EC 3.1.1.4
   H2O + Plasmenylethanolamine ⇌ Carboxylic acid + H+ + 1-Alkenylglycerophosphoethanolamine  (cytosol_0)
   Genes: ACZ81_RS12525 or ACZ81_RS13410

3. Plasmanylcholine 2-acylhydrolase, EC 3.1.1.4
   H2O + 1-Radyl-2-acyl-sn-glycero-3-phosphocholine ⇌ Carboxylic acid + H+ + 1-Alkyl-sn-glycero-3-phosphocholine  (cytosol_0)
   Genes: ACZ81_RS12525 or ACZ81_RS13410

Subsystem: Ether lipid metabolism